One subsystem of AGORA 1.03 Brevibacillus brevis NBRC 100599, a genome-scale metabolic model of Brevibacillus brevis NBRC 100599: 6 reactions and 3 genes.

reaction | equation | compartment | EC | gene rule | PMID
nitric oxide dioxygenase | NADH + 2 Nitric oxide + 2 O2 -> H+ + NAD+ + 2 Nitrate | cytosol | 1.14.12.17 | g.1051.peg.408 | -
Nitrate reductase (Ubiquinol-8) | 2 H+ [cytosol] + Nitrate [cytosol] + Ubiquinol-8 [cytosol] -> H2O [cytosol] + 2 H+ [extracellular space] + Nitrite [cytosol] + Ubiquinone-8 [cytosol] | several | - | g.1051.peg.4661 | -
Nitrate reductase (Menaquinol-8) | 2 H+ [cytosol] + Menaquinol 8 [cytosol] + Nitrate [cytosol] -> H2O [cytosol] + 2 H+ [extracellular space] + Menaquinone 8 [cytosol] + Nitrite [cytosol] | several | - | g.1051.peg.4661 | -
nitrate reductase NADH | H+ + NADH + Nitrate -> H2O + NAD+ + Nitrite | cytosol | - | 358681.3.peg.4670 | -
nitrate reductase NADPH | H+ + NADPH + Nitrate -> H2O + NADP+ + Nitrite | cytosol | - | 358681.3.peg.4670 | -
nitric oxide dioxygenase | NADPH + 2 Nitric oxide + 2 O2 -> H+ + NADP+ + 2 Nitrate | cytosol | 1.14.12.17 | g.1051.peg.408 | -

Subsystem: Nitrogen metabolism